One subsystem of 712531.0 (lanl/friendlyNets), a genome-scale metabolic model of Selenomonas sp. oral taxon 137: 3 reactions.
The model file names no subsystems; reactions are grouped by the subsystem or pathway that their identifiers have in BiGG, VMH, KEGG or MetaCyc, so a group may be only a fragment of its pathway.

- (2R)-2-azaniumyl-4-{[(2R)-2-azaniumyl-2-carboxylatoethyl]sulfanyl}butanoate => Homocysteine + Dehydroalanine in the cytosol. rxn42332_c0, no gene assigned.
- Dehydroalanine => 2-iminiopropanoate in the cytosol. rxn41492_c0, no gene assigned.
- H2O + 2-iminiopropanoate => NH3 + Pyruvate in the cytosol. rxn44493_c0, no gene assigned.

Subsystem: L-methionine biosynthesis I